One subsystem of AGORA2 Salmonella enterica subsp enterica serovar Agona str 28 O 08, a genome-scale metabolic model of Salmonella enterica subsp enterica serovar Agona str 28 O 08, version 2.01: 37 reactions and 62 genes.

1. 6-phospho-beta-glucosidase, EC 3.2.1.86
   H2O + Salicin 6-phosphate → 2-(Hydroxymethyl)phenol + D-Glucose 6-phosphate  (cytosol)
   Genes: WP_001230139.1 or SA28_RS07050 or WP_000078778.1 or WP_001270478.1

2. alpha-D-Glucose 6-phosphate ketol-isomerase, EC 5.3.1.9
   D-Glucose 6-phosphate ⇌ beta-D-glucose 6-phosphate  (cytosol)
   Genes: WP_000790027.1 or SA28_RS12800

3. beta-D-Glucose 6-phosphate ketol-isomerase, EC 5.3.1.9
   beta-D-glucose 6-phosphate ⇌ D-Fructose 6-phosphate  (cytosol)
   Genes: SA28_RS12800 or WP_000790027.1

4. Phosphofructokinase, EC 2.7.1.11
   ATP + D-Fructose 6-phosphate → ADP + D-Fructose 1,6-bisphosphate + H+  (cytosol)
   Genes: 1265615.3.1961_23.peg or 1265615.3.2859_22.peg

5. Fructose-Bisphosphate Aldolase, EC 4.1.2.13
   D-Fructose 1,6-bisphosphate ⇌ Dihydroxyacetone phosphate + Glyceraldehyde 3-phosphate  (cytosol)
   Genes: 1265615.3.3200_5.peg or 1265615.3.4299_4.peg or 1265615.3.46_5.peg

6. Triose-Phosphate Isomerase, EC 5.3.1.1
   Dihydroxyacetone phosphate ⇌ Glyceraldehyde 3-phosphate  (cytosol)
   Genes: 1265615.3.2879_45.peg

7. Glyceraldehyde-3-Phosphate Dehydrogenase, EC 1.2.1.12, 1.2.1.59
   Glyceraldehyde 3-phosphate + NAD+ + phosphate ⇌ 3-Phospho-D-glyceroyl phosphate + H+ + NADH  (cytosol)

8. Acylphosphatase, EC 3.6.1.7
   3-Phospho-D-glyceroyl phosphate + H2O → 3-Phospho-D-glycerate + H+ + phosphate  (cytosol)
   Genes: SA28_RS15575

9. Phosphoglycerate Kinase, EC 2.7.2.3
   3-Phospho-D-glycerate + ATP ⇌ 3-Phospho-D-glyceroyl phosphate + ADP  (cytosol)
   Genes: 1265615.3.47_30.peg

10. Diphosphoglyceromutase, EC 5.4.2.4
   3-Phospho-D-glyceroyl phosphate ⇌ 2,3-bisphosphonato-D-glycerate(5-) + H+  (cytosol)
   Genes: WP_001103634.1 or SA28_RS16830 or SA28_RS16935

11. Phosphoglycerate Mutase, EC 5.4.2.1, 5.4.2.11, 5.4.2.12
   D-Glycerate 2-phosphate ⇌ 3-Phospho-D-glycerate  (cytosol)
   Genes: 1265615.3.3115_34.peg or 1265615.3.3434_33.peg or 1265615.3.3885_33.peg

12. Fructose-Bisphosphatase, EC 3.1.3.11
   D-Fructose 1,6-bisphosphate + H2O → D-Fructose 6-phosphate + phosphate  (cytosol)
   Genes: 1265615.3.2883_10.peg or 1265615.3.4075_8.peg

13. Glucose-6-Phosphate Isomerase, EC 5.3.1.9
   D-Glucose 6-phosphate ⇌ D-Fructose 6-phosphate  (cytosol)
   Genes: 1265615.3.1299_27.peg

14. Phosphoglucomutase, EC 5.4.2.2, 5.4.2.5, 5.4.2.8
   D-Glucose 1-phosphate ⇌ D-Glucose 6-phosphate  (cytosol)

15. Salicin 6 phosphate glucohydrolase, EC 3.2.1.86
   H2O + Salicin 6-phosphate → 2-(Hydroxymethyl)phenol + beta-D-glucose 6-phosphate  (cytosol)
   Genes: (WP_001230139.1 or WP_000078778.1 or SA28_RS07050 or WP_001270478.1) or (SA28_RS07050 or WP_000078778.1 or WP_001270478.1 or WP_001230139.1)

16. Arbutin 6-phosphate glucohydrolase, EC 3.2.1.86
   Arbutin 6-phosphate + H2O → D-Glucose 6-phosphate + Hydroquinone  (cytosol)
   Genes: SA28_RS07050 or WP_000078778.1 or WP_001270478.1 or WP_001230139.1

17. Arbutin 6-phosphate glucohydrolase, EC 3.2.1.86
   Arbutin 6-phosphate + H2O → beta-D-glucose 6-phosphate + Hydroquinone  (cytosol)
   Genes: (WP_000078778.1 or SA28_RS07050 or WP_001270478.1 or WP_001230139.1) or (SA28_RS07050 or WP_000078778.1 or WP_001270478.1 or WP_001230139.1)

18. alcohol dehydrogenase (ethanol), EC 1.1.1.1, 1.1.1.71
   Ethanol + NAD+ ⇌ Acetaldehyde + H+ + NADH  (cytosol)
   Genes: (SA28_RS15010 or SA28_RS25600 or SA28_RS20840 or WP_000864936.1 or WP_000152567.1) or (SA28_RS15010 or SA28_RS20840 or SA28_RS25600 or WP_000152567.1 or WP_000864936.1)

19. Aldehyde Dehydrogenase (Acetaldehyde, NAD), EC 1.2.1.3, 1.2.1.5
   Acetaldehyde + H2O + NAD+ → Acetate + 2 H+ + NADH  (cytosol)
   Genes: SA28_RS07425 or WP_000183988.1 or WP_001097674.1 or WP_001075642.1 or WP_000985847.1 or WP_000153505.1

20. Acetyl Coenzyme A Synthetase, EC 6.2.1.1
   Acetate + ATP + CoA → Acetyl-CoA + AMP + Diphosphate  (cytosol)
   Genes: WP_000083877.1 or SA28_RS22745

21. pyruvate dehydrogenase (dihydrolipoamide) reversible, EC 2.3.1.12
   S-Acetyldihydrolipoamide + CoA ⇌ Acetyl-CoA + dihydrolipoamide  (cytosol)
   Genes: SA28_RS08255

22. pyruvate dehydrogenase (dihydrolipoamide dehydrogenase), EC 1.8.1.4
   dihydrolipoamide + NAD+ → H+ + lipoamide + NADH  (cytosol)
   Genes: SA28_RS13750

23. Thiamin diphosphate carboxylase
   Acetaldehyde + Thiamine diphosphate ⇌ Hydroxy ethyl Thiamin diphosphate  (cytosol)
   Genes: SA28_RS17980 or SA28_RS17980

24. aldehyde dehydrogenase D glyceraldehyde NAD
   D-Glyceraldehyde + H2O + NAD+ → D-glycerate + 2 H+ + NADH  (cytosol)
   Genes: WP_001097674.1 or WP_000985847.1 or WP_001075642.1 or WP_000153505.1 or SA28_RS07425 or WP_000183988.1

25. 6-phospho-beta-glucosidase, EC 3.2.1.86
   6-Phospho-beta-D-glucosyl-(1,4)-D-glucose + H2O → D-Glucose 6-phosphate + D-glucose  (cytosol)
   Genes: (WP_001230139.1 or WP_001270478.1 or WP_000078778.1 or SA28_RS07050) or (WP_001230139.1 or WP_001270478.1 or WP_000078778.1 or SA28_RS07050)

26. aldose 1-epimerase (glucose), reversible, EC 5.1.3.3
   beta D-glucose ⇌ D-glucose  (cytosol)
   Genes: (SA28_RS24365 or WP_000555579.1) or SA28_RS24350

27. Hexokinase (D-Glucose:ATP), EC 2.7.1.1, 2.7.1.2
   ATP + D-glucose → ADP + D-Glucose 6-phosphate + H+  (cytosol)
   Genes: SA28_RS17970 or WP_000170380.1

28. Enolase, EC 4.2.1.11
   D-Glycerate 2-phosphate ⇌ H2O + Phosphoenolpyruvate  (cytosol)
   Genes: 1265615.3.2600_3.peg

29. Pyruvate Kinase, EC 2.7.1.40
   ADP + H+ + Phosphoenolpyruvate → ATP + Pyruvate  (cytosol)
   Genes: 1265615.3.1058_36.peg or 1265615.3.356_36.peg

30. L-Lactate Dehydrogenase, EC 1.1.1.27
   L-lactate + NAD+ ⇌ H+ + NADH + Pyruvate  (cytosol)
   Genes: SA28_RS20885 or SA28_RS20885

31. phosphoenolpyruvate synthase, EC 2.7.9.2
   ATP + H2O + Pyruvate → AMP + 2 H+ + Phosphoenolpyruvate + phosphate  (cytosol)
   Genes: WP_000069335.1 or SA28_RS08360

32. fructose-1-phosphate kinase, EC 2.7.1.56
   ATP + D-Fructose 1-phosphate → ADP + D-Fructose 1,6-bisphosphate + H+  (cytosol)
   Genes: (unknown gene and (SA28_RS25960 or WP_000091249.1)) or (WP_001049357.1 or SA28_RS24360)

33. Glucose-1-phosphatase, irreversible
   D-Glucose 1-phosphate + H2O → D-glucose + phosphate  (cytosol)
   Genes: WP_000965695.1 or SA28_RS15720

34. glucose-1-phosphate adenylyltransferase, EC 2.7.7.27
   ATP + D-Glucose 1-phosphate + H+ → ADP alpha-D-glucoside(2-) + Diphosphate  (cytosol)
   Genes: unknown gene and (SA28_RS09600 or WP_000253994.1)

35. ATPD-glucose 6-phosphotransferase, EC 2.7.1.1
   ATP + beta D-glucose → ADP + beta-D-glucose 6-phosphate + H+  (cytosol)
   Genes: WP_000170380.1 or SA28_RS17970

36. 3-Phospho-D-erythronate hydro-lyase
   3-Phospho-D-erythronate ⇌ H2O + Phosphoenol-4-deoxy-3-tetrulosonate  (cytosol)
   Genes: SA28_RS12385 or WP_001255553.1

37. Phosphofructokinase, EC 2.7.1.11
   ATP + D-Tagatose 6-phosphate → ADP + H+ + D-Tagatose 1,6-biphosphate  (cytosol)
   Genes: (unknown gene and (SA28_RS25960 or WP_000091249.1)) or SA28_RS19790 or WP_000988257.1 or (SA28_RS24360 or WP_001049357.1)

Genes: WP_001230139.1, SA28_RS07050, WP_000078778.1, WP_001270478.1, WP_000083877.1, SA28_RS22745, SA28_RS15575, SA28_RS15010, SA28_RS25600, SA28_RS20840, WP_000864936.1, WP_000152567.1, SA28_RS07425, WP_000183988.1, WP_001097674.1, WP_001075642.1, WP_000985847.1, WP_000153505.1, WP_001103634.1, SA28_RS16830, SA28_RS16935, 1265615.3.2600_3.peg, 1265615.3.3200_5.peg, 1265615.3.4299_4.peg, 1265615.3.46_5.peg, 1265615.3.2883_10.peg, 1265615.3.4075_8.peg, SA28_RS25960, WP_000091249.1, WP_001049357.1, SA28_RS24360, WP_000965695.1, SA28_RS15720, WP_000790027.1, SA28_RS12800, SA28_RS24365, WP_000555579.1, SA28_RS24350, SA28_RS09600, WP_000253994.1, SA28_RS17970, WP_000170380.1, SA28_RS20885, SA28_RS08255, SA28_RS13750, SA28_RS12385, WP_001255553.1, 1265615.3.1961_23.peg, 1265615.3.2859_22.peg, SA28_RS19790, WP_000988257.1, 1265615.3.1299_27.peg, 1265615.3.47_30.peg, 1265615.3.3115_34.peg, 1265615.3.3434_33.peg, 1265615.3.3885_33.peg, WP_000069335.1, SA28_RS08360, 1265615.3.1058_36.peg, 1265615.3.356_36.peg, SA28_RS17980, 1265615.3.2879_45.peg

Subsystem: Glycolysis/gluconeogenesis